One subsystem of Generated by homology with MetaCyc database (JunGeng/Microbiota-D3), a genome-scale metabolic model of Akkermansia muciniphila: 8 reactions and 10 genes.

1. 6-phosphofructokinase;6-phosphofructose kinase, EC 2.7.1.11
   ATP + beta-D-fructofuranose 6-phosphate => ADP + beta-D-fructose 1,6-bisphosphate + H+  (system)
   Genes: WP_012419269.1 or GOZ73_RS08060 [WP_012420518.1]
   Rhea 16110; KEGG R00756

2. fructose-bisphosphate aldolase;fructose-1,6-bisphosphate aldolase;D-fructose-1,6-bisphosphate D-glyceraldehyde-3-phosphate-lyase (glycerone-phosphate-forming);fructose bisphosphate aldolase;D-fructose 1,6-bisphosphate aldolase, EC 4.1.2.13
   beta-D-fructose 1,6-bisphosphate <=> glycerone phosphate + D-glyceraldehyde 3-phosphate  (system)
   Genes: fbaA [WP_012419773.1]
   Rhea 14732; KEGG R01068

3. triose phosphate isomerase;D-glyceraldehyde-3-phosphate aldose-ketose-isomerase;triosephosphate isomerase;triose-phosphate isomerase, EC 5.3.1.1
   D-glyceraldehyde 3-phosphate <=> glycerone phosphate  (system)
   Genes: WP_012419614.1 or WP_012420456.1
   Rhea 18588; KEGG R01015

4. glyceraldehyde-3-phosphate dehydrogenase;NAD-dependent glyceraldehyde-3-phosphate dehydrogenase;NAD+-dependent glyceraldehyde-3-phosphate dehydrogenase;glyceraldehyde 3-phosphate dehydrogenase, EC 1.2.1.12
   D-glyceraldehyde 3-phosphate + NAD+ + phosphate <=> 3-phospho-D-glyceroyl-phosphate + NADH + H+  (system)
   Genes: gap [WP_012420455.1]
   Rhea 10303; KEGG R01061

5. phosphoglycerate kinase;3-phosphoglycerate kinase, EC 2.7.2.3
   ATP + 3-phospho-D-glycerate <=> ADP + 3-phospho-D-glyceroyl-phosphate  (system)
   Genes: WP_012420456.1
   Rhea 14804; KEGG R01512

6. 2,3-bisphosphoglycerate-independent phosphoglycerate mutase;2,3-bisphosphoglycerate-dependent phosphoglycerate mutase;cofactor-independent phosphoglycerate mutase, EC 5.4.2.12
   2-phospho-D-glycerate <=> 3-phospho-D-glycerate  (system)
   Genes: WP_012419366.1
   Rhea 15904; KEGG R01518

7. enolase;phosphoglycerate enolase;phosphopyruvate hydratase, EC 4.2.1.11
   2-phospho-D-glycerate <=> phosphoenolpyruvate + H2O  (system)
   Genes: WP_042448795.1 or WP_042448954.1
   Rhea 10167; KEGG R00658

8. pyruvate kinase, EC 2.7.1.40
   ADP + phosphoenolpyruvate + H+ => ATP + pyruvate  (system)
   Genes: pyk [WP_012419484.1]
   Rhea 18157; KEGG R00200

Genes: gap, fbaA, WP_012419269.1, GOZ73_RS08060, WP_012419366.1, WP_042448795.1, WP_042448954.1, WP_012419614.1, WP_012420456.1, pyk

Subsystem: glycolysis II (from fructose 6-phosphate)